One subsystem of SI3_iJN1411final_flux_w_rhamnolipid_biosynthesis (liaochen1988/Source_code_for_Pseudomonas_Metabolomics_Paper), a genome-scale metabolic model of Pseudomonas putida KT2440: 4 reactions and 4 genes.
The model file names no subsystems; reactions are grouped by the subsystem or pathway that their identifiers have in BiGG, VMH, KEGG or MetaCyc, so a group may be only a fragment of its pathway.

1. Gallic acid dioxygenase
   Gallic acid + O2 => 2 H + 4 oxalomesaconate keto form  (cytosol)
   Genes: PP_2518

2. 4 oxalmesaconate isomerase, EC 5.3.3.10
   4 oxalomesaconate keto form <=> 4 Carboxy 2 hydroxyhexa 2 4 dienedioate  (cytosol)
   Genes: PP_2513

3. 4 oxalmesaconate hydratase, EC 4.2.1.80
   H2O + 4 Carboxy 2 hydroxyhexa 2 4 dienedioate => 4 oxalcitromalate  (cytosol)
   Genes: PP_2515

4. 4 oxalcitromalate aldolase, EC 4.1.3.17
   4 oxalcitromalate => Oxaloacetate + Pyruvate  (cytosol)
   Genes: PP_2514

Subsystem: Aromatic Compounds Degradation, Gallic acid Metabolism